29391.22 (emmamglass/PATHGENN): Benzoate degradation
Organism: Gemella morbillorum
3 reactions and 2 genes.
The model file names no subsystems; reactions are grouped by the subsystem or pathway that their identifiers have in BiGG, VMH, KEGG or MetaCyc, so a group may be only a fragment of its pathway.
Gene identifiers with a prefix, such as gsu:GSU1313, appear to be sequence matches in KEGG and can belong to other species.

1. 4-Carboxymuconolactone carboxy-lyase, EC 4.1.1.44
   4-Carboxymuconolactone + H+ -> 3-oxoadipate-enol-lactone + CO2  (cytosol)
   Genes: gsu:GSU1313

2. Catechol:oxygen 2,3-oxidoreductase(decyclizing), EC 1.13.11.2
   Catechol + O2 -> 2-Hydroxymuconic semialdehyde + H+  (cytosol)
   Genes: gmo:NCTC11323_00205

3. 2,3-dihydroxybenzenesulfonate 2,3-dioxygenase, EC 1.13.11.2
   3-Sulfocatechol + H2O + O2 -> 2-Hydroxymuconate + 2 H+ + Sulfite  (cytosol)
   Genes: gmo:NCTC11323_00205

Genes: gsu:GSU1313, gmo:NCTC11323_00205